Folate metabolism in Escherichia coli P0305260 11
Subsystem of AGORA2 Escherichia coli P0305260 11, a genome-scale metabolic model of Escherichia coli P0305260 11, version 2.01. It holds 24 reactions and 20 genes.

reaction | equation | compartment | EC | gene rule | PMID
4-amino-4-deoxychorismate synthase | chorismate + L-glutamine → 4-amino-4-deoxychorismate + L-glutamate | cytosol | 2.6.1.85 | 1116085.3.1921_22.peg or 1116085.3.3616_21.peg | -
4-aminobenzoate synthase | 4-amino-4-deoxychorismate → 4-Aminobenzoate + proton + Pyruvate | cytosol | 4.1.3.38 | 1116085.3.1195.peg or 1116085.3.1196.peg | -
dihydropteroate synthase | 2-Amino-4-hydroxy-6-hydroxymethyl-7,8-dihydropteridine + 4-Aminobenzoate → Dihydropteroate + Water | cytosol | 2.5.1.15 | ECP030526011_RS17180 | -
dihydrofolate synthase | ATP + Dihydropteroate + L-glutamate → ADP + 7,8-Dihydrofolate + proton + hydrogenphosphate | cytosol | 6.3.2.12 | 1116085.3.2487_11_19.peg | -
dihydrofolate reductase | 7,8-Dihydrofolate + Nicotinamide adenine dinucleotide phosphate ⇌ Folate + Nicotinamide adenine dinucleotide phosphate - reduced | cytosol | 1.5.1.3 | ECP030526011_RS08735 or ECP030526011_RS00190 | -
Dihydrofolate Reductase | 7,8-Dihydrofolate + proton + Nicotinamide adenine dinucleotide phosphate - reduced ⇌ Nicotinamide adenine dinucleotide phosphate + 5,6,7,8-Tetrahydrofolate | cytosol | 1.5.1.3 | 1116085.3.35_12.peg | -
TetrahydrofolateL-glutamate gamma-ligase (ADP-forming) | ATP + L-glutamate + 5,6,7,8-Tetrahydrofolate → ADP + proton + hydrogenphosphate + Tetrahydrofolyl-[Glu](2) | cytosol | 6.3.2.17 | 1116085.3.2487_11_19.peg | -
dihydropteroate synthase | 2-Amino-4-hydroxy-6-hydroxymethyl-7,8-dihydropteridine diphosphate + 4-Aminobenzoate → Dihydropteroate + Diphosphate | cytosol | 2.5.1.15 | 1116085.3.3437.peg | -
Folylpolyglutamate Synthetase (10Fthf) | 10-Formyltetrahydrofolate + ATP + 4 L-glutamate → 10-formyltetrahydrofolate-[Glu](5) + ADP + 3 Water + proton + hydrogenphosphate | cytosol | 6.3.2.17 | ECP030526011_RS12655 and ECP030526011_RS12655 | -
alkaline phosphatase (Dihydroneopterin) | 7,8-dihydroneopterin 3-triphosphate(4-) + 3 Water → Dihydroneopterin + 2 proton + 3 hydrogenphosphate | cytosol | 3.1.3.1 | ECP030526011_RS02430 | -
dihydroneopterin aldolase | Dihydroneopterin → 2-Amino-4-hydroxy-6-hydroxymethyl-7,8-dihydropteridine + glycolaldehyde | cytosol | 4.1.2.25 | 1116085.3.3305_7.peg | -
2-amino-4-hydroxy-6-hydroxymethyldihydropteridine diphosphokinase | 2-Amino-4-hydroxy-6-hydroxymethyl-7,8-dihydropteridine + ATP → 2-Amino-4-hydroxy-6-hydroxymethyl-7,8-dihydropteridine diphosphate + AMP + proton | cytosol | 2.7.6.3 | 1116085.3.135.peg | -
Meso-diaminopimelate D-dehydrogenase | meso-2,6-Diaminoheptanedioate + Water + Nicotinamide adenine dinucleotide phosphate ⇌ proton + L-2-Amino-6-oxopimelate + Nicotinamide adenine dinucleotide phosphate - reduced + Ammonium | cytosol | 1.4.1.16 | 1116085.3.3005.peg | -
Dihydroneopterin triphosphate pyrophosphatase | 7,8-dihydroneopterin 3-triphosphate(4-) + Water → Dihydroneopterin monophosphate + proton + Diphosphate | cytosol | 3.6.1.- | - | -
Dihydroneopterin monophosphate dephosphorylase | Dihydroneopterin monophosphate + Water → Dihydroneopterin + hydrogenphosphate | cytosol | 3.6.1.- | - | -
5-Formethyltetrahydrofolate Cyclo-Ligase | 5-formyltetrahydrofolate(2-) + ATP → ADP + 5,10-Methenyltetrahydrofolate + hydrogenphosphate | cytosol | 6.3.3.2 | ECP030526011_RS15745 | -
Methenyltetrahydrofolate Cyclohydrolase | Water + 5,10-Methenyltetrahydrofolate ⇌ 10-Formyltetrahydrofolate + proton | cytosol | 3.5.4.9 | ECP030526011_RS03175 and ECP030526011_RS03175 | -
formyltetrahydrofolate deformylase | 10-Formyltetrahydrofolate + Water → Formate + proton + 5,6,7,8-Tetrahydrofolate | cytosol | 3.5.1.10 | ECP030526011_RS06700 | -
Methylenetetrahydrofolate Dehydrogenase (NADP) | 5,10-Methylenetetrahydrofolate + Nicotinamide adenine dinucleotide phosphate ⇌ 5,10-Methenyltetrahydrofolate + Nicotinamide adenine dinucleotide phosphate - reduced | cytosol | 1.5.1.5 | ECP030526011_RS03175 and ECP030526011_RS03175 | -
methylenetetrahydrofolate reductase NADPH2 | 5-Methyltetrahydrofolate + Nicotinamide adenine dinucleotide phosphate ⇌ 2 proton + 5,10-Methylenetetrahydrofolate + Nicotinamide adenine dinucleotide phosphate - reduced | cytosol | 1.5.1.20 | ECP030526011_RS21140 | -
GTP 7, 8-8, 9-Dihydrolase | GTP + Water → Formamidopyrimidine nucleoside triphosphate | cytosol | 3.5.4.16 | ECP030526011_RS11800 | -
Formamidopyrimidine Nucleoside Triphosphate 7, 8-8, 9-Dihydrolase | Formamidopyrimidine nucleoside triphosphate + Water → 2,5-Diaminopyrimidine nucleoside triphosphate + Formate + proton | cytosol | 3.5.4.16 | ECP030526011_RS11800 | -
GTP 7, 8-8, 9-Dihydrolase | 2,5-Diaminopyrimidine nucleoside triphosphate → 2,5-Diamino-6-(5-triphosphoryl-3,4-trihydroxy-2-oxopentyl)- amino-4-oxopyrimidine | cytosol | 3.5.4.16 | ECP030526011_RS11800 | -
2-Amino-4-Hydroxy-6- (Erythro-1, 2, 3-Trihydroxypropyl) Dihydropteridine Triphosphate 7, 8-8, 9-Dihydrolase | 7,8-dihydroneopterin 3-triphosphate(4-) + Water → 2,5-Diamino-6-(5-triphosphoryl-3,4-trihydroxy-2-oxopentyl)- amino-4-oxopyrimidine | cytosol | 3.5.4.16 | ECP030526011_RS11800 | -